Path2Models BMID000000142603: Ascorbate and aldarate metabolism
Organism: Cyanobium gracile (strain ATCC 27147 / PCC 6307)
1 reaction and 1 gene.
The model assigns no subsystems; reactions are grouped by the KEGG pathway of their KEGG reaction, so a group may be only a fragment of its pathway. Arrows are two-way because the pipeline did not curate directions.

1. UDP-glucose:NAD+ 6-oxidoreductase, EC 1.1.1.22
   H2O + UDP-D-glucose(2-) + 2 NAD(+) <-> 3 H(+) + 2 NADH(2-) + UDP-alpha-D-glucuronate(3-)  (intracellular)
   Genes: Cyagr_2148
   KEGG R00286